SRR9220335.asm1 (Gibbons-Lab/2021_microbiome_course_data): Cysteine Metabolism
Organism: an organism or community that the file does not name
20 reactions and 39 genes.
The model file names no subsystems; reactions are grouped by the subsystem or pathway that their identifiers have in BiGG, VMH, KEGG or MetaCyc, so a group may be only a fragment of its pathway.

reaction | equation | compartment | EC | gene rule | PMID
3-sulfino-alanine transaminase (irreversible) | 3-Sulfino-L-alanine + 2-Oxoglutarate + H+ <-> 3-Sulfinopyruvate + L-Glutamate | cytosol | 2.6.1.1 | k141_117_10 or k141_130_70 or k141_328_31 | -
Alanyl aminopeptidase (cys-gly) | Cys Gly + H2O -> L-Cysteine + Glycine | cytosol | 3.4.11.1, 3.4.11.2, 3.4.11.23, 3.4.13.-, 3.4.13.18 | k141_130_66 or k141_181_30 or k141_316_20 or k141_316_27 or k141_51_21 or k141_61_128 or (k141_325_32 and k141_61_128) | -
Cysteine Desulfhydrase | L-Cysteine + H2O -> Hydrogen sulfide + Ammonium + Pyruvate | cytosol | 4.4.1.1, 4.4.1.28, 4.4.1.8 | k141_122_73 or k141_169_50 or k141_190_3 or k141_244_30 or k141_303_39 or k141_306_5 or k141_324_59 | -
Cysteine synthase | O-Acetyl-L-serine + Hydrogen sulfide -> Acetate + L-Cysteine + H+ | cytosol | 2.5.1.47, 2.5.1.65 | k141_109_84 or k141_109_90 | -
Cysteine desulfurase | L-Cysteine <-> L-Alanine + Sulfur | cytosol | - | k141_316_27 | -
Cysteine transaminase | 2-Oxoglutarate + L-Cysteine -> L-Glutamate + Mercaptopyruvate | cytosol | 2.6.1.1, 2.6.1.3 | k141_116_158 or k141_117_10 or k141_130_70 or k141_244_14 or k141_328_31 | -
3-mercaptopyruvate sulfurtransferase | Hydrogen cyanide + Mercaptopyruvate -> H+ + Pyruvate + Thiocyanate | cytosol | 2.8.1.2 | k141_169_204 or k141_316_18 | -
Cysteine synthase | O-Acetyl-L-serine + Hydrogen sulfide -> Acetate + L-Cysteine + H+ | cytosol | 2.5.1.47, 2.5.1.65 | k141_109_90 | -
ASPA2 | 3-Sulfino-L-alanine + 2-Oxoglutarate + H+ -> 3-Sulfinopyruvate + L-Glutamate | cytosol | - | k141_116_158 | -
D-cysteine desulfhydrase | D-Cysteine + H2O -> Hydrogen sulfide + Ammonium + Pyruvate | cytosol | 4.4.1.15 | k141_169_50 | -
Sulfate adenyltransferase | ATP + GTP + H2O + Sulfate -> Adenosine 5'-phosphosulfate + GDP + Phosphate + Diphosphate | cytosol | 2.7.7.4 | k141_119_36 and k141_119_37 | -
Adenylyl-sulfate kinase | Adenosine 5'-phosphosulfate + ATP -> ADP + H+ + 3'-Phosphoadenylyl sulfate | cytosol | 2.7.1.25 | k141_119_35 or k141_119_36 or (k141_119_36 and k141_119_37) | -
Phosphoadenylyl-sulfate reductase (thioredoxin) | 3'-Phosphoadenylyl sulfate + Reduced thioredoxin -> 2 H+ + Adenosine 3',5'-bisphosphate + Sulfite + Oxidized thioredoxin | cytosol | 1.8.4.8 | k141_119_40 or k141_196_53 or k141_22_6 or k141_73_9 or (k141_119_40 and k141_196_53) or (k141_119_40 and k141_22_6) | -
3',5'-bisphosphate nucleotidase | H2O + Adenosine 3',5'-bisphosphate -> AMP + Phosphate | cytosol | 3.1.3.7, 3.1.3.97 | k141_119_29 or k141_61_86 | -
Sulfite reductase (NADPH2) | 5 H+ + 3 NADPH + Sulfite -> 3 H2O + Hydrogen sulfide + 3 NADP+ | cytosol | 1.8.1.2 | k141_119_41 or k141_119_42 or (k141_119_41 and k141_119_42) | -
Phosphoadenylyl-sulfate reductase (glutaredoxin) | Glutaredoxin (reduced) + 3'-Phosphoadenylyl sulfate -> Glutaredoxin (oxidized) + 2 H+ + Adenosine 3',5'-bisphosphate + Sulfite | cytosol | 1.8.4.8 | k141_104_81 or k141_119_40 or k141_190_36 or k141_315_80 or (k141_104_81 and k141_119_40) or (k141_119_40 and k141_190_36) or (k141_119_40 and k141_254_98) or (k141_119_40 and k141_315_80) | -
Serine O-acetyltransferase | Acetyl-CoA + L-Serine <-> O-Acetyl-L-serine + CoA | cytosol | 2.3.1.30 | k141_104_78 | -
Cysteine synthase  Thiosulfate | O-Acetyl-L-serine + Reduced thioredoxin + Thiosulfate -> Acetate + L-Cysteine + H+ + Sulfite + Oxidized thioredoxin | cytosol | 2.5.1.47, 2.5.1.49, 4.2.99.8 | k141_109_84 or k141_109_90 | -
O-acetyl-L-serine sulfhydrylase | O-Acetyl-L-serine + Thiosulfate -> Acetate + S-Sulfo-L-cysteine | cytosol | 2.5.1.47 | k141_109_84 or k141_109_90 or k141_122_73 | -
S-sulfo-L-cysteine sulfite lyase | 2 Reduced glutathione + S-Sulfo-L-cysteine -> L-Cysteine + Oxidized glutathione + H+ + Sulfite | cytosol | - | - | -

Genes: k141_117_10, k141_130_70, k141_328_31, k141_119_35, k141_119_36, k141_119_37, k141_109_84, k141_109_90, k141_130_66, k141_181_30, k141_316_20, k141_316_27, k141_51_21, k141_61_128, k141_325_32, k141_116_158, k141_119_29, k141_61_86, k141_169_50, k141_122_73, k141_190_3, k141_244_30, k141_303_39, k141_306_5, k141_324_59, k141_244_14, k141_169_204, k141_316_18, k141_119_40, k141_196_53, k141_22_6, k141_73_9, k141_104_81, k141_190_36, k141_315_80, k141_254_98, k141_104_78, k141_119_41, k141_119_42